1196186.3 (emmamglass/PATHGENN): Terpenoid backbone biosynthesis
Organism: Listeria monocytogenes serotype 1/2a str. 08-7669
16 reactions and 20 genes.
The model file names no subsystems; reactions are grouped by the subsystem or pathway that their identifiers have in BiGG, VMH, KEGG or MetaCyc, so a group may be only a fragment of its pathway.
The model names genes by KEGG entries, such as lmo:lmo0190. These are probably homologs, not this organism's own genes.

- 4--cytidine5-diphospho-2-C-methyl-D-erythritol + ATP <-> 2-phospho-4--cytidine5-diphospho-2-C-methyl-D-erythritol + ADP + H+ in the cytosol. Cdp-Me Kinase (EC 2.7.1.148), encoded by lmo:lmo0190.
- 2-C-methyl-D-erythritol4-phosphate + NADP <-> 1-deoxy-D-xylulose5-phosphate + NADPH + H+ in the cytosol. 1-Deoxy-D-xylulose-5-phosphate isomeroreductase (EC 1.1.1.267), encoded by lmo:lmo1317.
- 2-C-methyl-D-erythritol2-4-cyclodiphosphate + 2 H+ + 2 Reducedferredoxin <-> H2O + 1-Hydroxy-2-methyl-2-butenyl 4-diphosphate + 2 Oxidizedferredoxin in the cytosol. (E)-4-hydroxy-3-methylbut-2-en-1-yl-diphosphate:oxidized ferredoxin (EC 1.17.7.1), encoded by lmo:lmo1441 or azz:DEW08_08080.
- 1-Hydroxy-2-methyl-2-butenyl 4-diphosphate + NADH + H+ -> DMAPP + H2O + NAD in the cytosol. (E)-4-hydroxy-3-methylbut-2-en-1-yl diphosphate reductase (EC 1.17.1.2), encoded by lmn:LM5578_1593 or piv:NCTC13079_00754 or sth:STH1670.
- Isopentenyldiphosphate <-> DMAPP in the cytosol. Isopentenylpyrophosphate Isomerase (EC 5.3.3.2), encoded by lmn:LM5578_1524 or ment:CS528_02650.
- Isopentenyldiphosphate + DMAPP -> PPi + H+ + Geranyldiphosphate in the cytosol. (2E,6E)-farnesyl diphosphate synthetase (EC 2.5.1.1), encoded by lmo:lmo1363.
- Geranyldiphosphate + Isopentenyldiphosphate -> PPi + H+ + Farnesyldiphosphate in the cytosol. (2E,6E)-farnesyl diphosphate synthase (EC 2.5.1.10), encoded by lmo:lmo1363.
- 4 Isopentenyldiphosphate + Farnesyldiphosphate -> all-trans-Heptaprenyl diphosphate + 4 PPi + 4 H+ in the cytosol. Heppp Synthase (EC 2.5.1.30), encoded by lmo:lmo2640 or lmo:lmo1932 or sth:STH903 or lmo:lmo2641 or lmn:LM5578_2131.
- Isopentenyldiphosphate + Farnesyldiphosphate -> Geranylgeranyl diphosphate + PPi + H+ in the cytosol. Trans,Trans-Farnesyl-Diphosphate:Isopentenyl-Diphosphate Farnesyltranstransferase (EC 2.5.1.29), encoded by lmo:lmo1363.
- NADPH + H+ + 1-Hydroxy-2-methyl-2-butenyl 4-diphosphate -> H2O + NADP + Isopentenyldiphosphate in the cytosol. (E)-4-hydroxy-3-methylbut-2-en-1-yl diphosphate reductase (EC 1.17.1.2), encoded by lmn:LM5578_1593 or piv:NCTC13079_00754 or sth:STH1670.
- trans,trans,cis-Geranylgeranyl diphosphate + 7 Isopentenyldiphosphate -> 7 PPi + 7 H+ + Bactoprenyl diphosphate in the cytosol. Di-Trans,Poly-Cis-Decaprenyl-Diphosphate:Isopentenyl-Diphosphate (EC 2.5.1.31), encoded by lmo:lmo1315.
- Mevalonic acid + 2 NAD + CoA <-> HMG-CoA + 2 NADH + 2 H+ in the cytosol. Hydroxymethylglutaryl-Coa Reductase (EC 1.1.1.88), encoded by lmo:lmo0825.
- CMP + 2-C-methyl-D-erythritol2-4-cyclodiphosphate -> 2-phospho-4--cytidine5-diphospho-2-C-methyl-D-erythritol in the cytosol. 2-C-methyl-D-erythritol 2,4-cyclodiphosphate synthase (EC 4.6.1.12), encoded by lmn:LM5578_0278.
- ATP + Mevalonic acid -> 5-phosphomevalonate + ADP + H+ in the cytosol. ATP:(R)-mevalonate 5-phosphotransferase (EC 2.7.1.36), no gene assigned.
- 5-phosphomevalonate + ATP + H+ <-> ADP + 5-diphosphomevalonate in the cytosol. Atp:(R)-5-Phosphomevalonate Phosphotransferase (EC 2.7.4.2), encoded by lmoe:BN418_0012.
- 5-diphosphomevalonate + ATP -> Isopentenyldiphosphate + ADP + Phosphate + CO2 in the cytosol. Atp:(R)-5-Diphosphomevalonate Carboxy-Lyase (Adding Atp; Isopentenyl-Diphosphate-Forming) (EC 4.1.1.33), encoded by lmo:lmo0011.